Glycine and Serine Metabolism in an organism or community that the file does not name
Subsystem of CS_bin_22_pep (JianfengLiu1/Biohydrogen_GEMs_iMeta), a genome-scale metabolic model of an organism or community that the file does not name. It holds 4 reactions and 2 genes.
The model file names no subsystems; reactions are grouped by the subsystem or pathway that their identifiers have in BiGG, VMH, KEGG or MetaCyc, so a group may be only a fragment of its pathway.

1. Glycine C-acetyltransferase, EC 2.3.1.29, 2.3.1.37
   Acetyl-CoA + Glycine ⇌ L-2-Amino-3-oxobutanoate + Coenzyme A  (cytosol)
   Genes: CS_bin_22_GM000217

2. Glycerate kinase, EC 2.7.1.165, 2.7.1.31
   ATP + (R)-Glycerate → D-Glycerate 2-phosphate + ADP + H+  (cytosol)

3. Phosphoglycerate dehydrogenase, EC 1.1.1.95
   3-Phospho-D-glycerate + Nicotinamide adenine dinucleotide → 3-Phosphohydroxypyruvate + H+ + Nicotinamide adenine dinucleotide - reduced  (cytosol)

4. Phosphoserine transaminase, EC 2.6.1.52
   3-Phosphohydroxypyruvate + L-Glutamate → 2-Oxoglutarate + O-Phospho-L-serine  (cytosol)
   Genes: CS_bin_22_GM001007